One subsystem of Lactobacillus rossiae DSM 15814 (Tjmoutinho/Lactobacillus), a genome-scale metabolic model of Furfurilactobacillus rossiae DSM 15814: 9 reactions and 10 genes.
The model file names no subsystems; reactions are grouped by the subsystem or pathway that their identifiers have in BiGG, VMH, KEGG or MetaCyc, so a group may be only a fragment of its pathway.

- ATP + Mevalonic acid <=> ADP + H+ + 5-phosphomevalonate in the cytosol. ATP:(R)-mevalonate 5-phosphotransferase (EC 2.7.1.36), encoded by 1114972_._3_._peg_._389 or 1114972_._3_._peg_._2110.
- ATP + H+ + 5-phosphomevalonate <=> ADP + 5-diphosphomevalonate in the cytosol. ATP:(R)-5-phosphomevalonate phosphotransferase (EC 2.7.4.2), encoded by 1114972_._3_._peg_._387.
- ATP + 5-diphosphomevalonate => ADP + Phosphate + CO2 + Isopentenyldiphosphate in the cytosol. ATP:(R)-5-diphosphomevalonate carboxy-lyase (adding ATP; isopentenyl-diphosphate-forming) (EC 4.1.1.33), encoded by 1114972_._3_._peg_._388.
- Isopentenyldiphosphate + Farnesyldiphosphate => PPi + H+ + Geranylgeranyl diphosphate in the cytosol. trans,trans-Farnesyl-diphosphate:isopentenyl-diphosphate farnesyltranstransferase (EC 2.5.1.29), encoded by 1114972_._3_._peg_._164 or 1114972_._3_._peg_._165.
- Isopentenyldiphosphate <=> DMAPP in the cytosol. Isopentenyl-diphosphate delta3-delta2-isomerase (EC 5.3.3.2), encoded by 1114972_._3_._peg_._386.
- Isopentenyldiphosphate + DMAPP => PPi + H+ + Geranyldiphosphate in the cytosol. Dimethylallyl-diphosphate:isopentenyl-diphosphate (EC 2.5.1.1), encoded by 1114972_._3_._peg_._332.
- Isopentenyldiphosphate + Geranyldiphosphate => PPi + H+ + Farnesyldiphosphate in the cytosol. Geranyl-diphosphate:isopentenyl-diphosphate geranyltrans-transferase (EC 2.5.1.10), encoded by 1114972_._3_._peg_._332 or 1114972_._3_._peg_._332.
- 8 Isopentenyldiphosphate + Farnesyldiphosphate <=> 8 PPi + 8 H+ + Bactoprenyl diphosphate in the cytosol. Undecaprenyl diphosphate synthase (EC 2.5.1.31), encoded by 1114972_._3_._peg_._557.
- 2 NAD + CoA + Mevalonic acid <=> 2 NADH + 2 H+ + HMG-CoA in the cytosol. (R)-Mevalonate:NAD+ oxidoreductase (CoA-acetylating) (EC 1.1.1.88), encoded by 1114972_._3_._peg_._1074.

Genes: 1114972_._3_._peg_._164, 1114972_._3_._peg_._165, 1114972_._3_._peg_._386, 1114972_._3_._peg_._388, 1114972_._3_._peg_._389, 1114972_._3_._peg_._2110, 1114972_._3_._peg_._1074, 1114972_._3_._peg_._332, 1114972_._3_._peg_._387, 1114972_._3_._peg_._557

Subsystem: Terpenoid backbone biosynthesis